# Fatty acid metabolism - Halorussus vallis
KEGG pathway haxy01212
Organism: Halorussus vallis (Prokaryotes > Archaea > Methanobacteriota > Halorussus)
Projected from a reference pathway through KEGG orthologs, so not all of it need apply to this organism.
Class: Pathway map

beta-Oxidation (module M00087, partly present):
(1) Palmitoyl-CoA => trans-Hexadec-2-enoyl-CoA. Palmitoyl-CoA + FAD <=> trans-Hexadec-2-enoyl-CoA + FADH2 (R01279, EC 1.3.8.7). Catalysed by acyl-CoA dehydrogenase: NGM07_03980.
(2) trans-Hexadec-2-enoyl-CoA <=> (S)-3-Hydroxyhexadecanoyl-CoA. Reaction R04738. No gene is listed for this step.
(3) (S)-3-Hydroxyhexadecanoyl-CoA <=> 3-Oxopalmitoyl-CoA. Reaction R04737. No gene is listed for this step.
(4) 3-Oxopalmitoyl-CoA <=> Tetradecanoyl-CoA + Acetyl-CoA. Tetradecanoyl-CoA + Acetyl-CoA <=> CoA + 3-Oxopalmitoyl-CoA (R03991, EC 2.3.1.16). Catalysed by acetyl-CoA acyltransferase: NGM07_09910.
(5) Tetradecanoyl-CoA => trans-Tetradec-2-enoyl-CoA. Tetradecanoyl-CoA + FAD <=> trans-Tetradec-2-enoyl-CoA + FADH2 (R03990, EC 1.3.8.7). Catalysed by acyl-CoA dehydrogenase: NGM07_03980.
(6) trans-Tetradec-2-enoyl-CoA <=> (S)-3-Hydroxytetradecanoyl-CoA. Reaction R04740. No gene is listed for this step.
(7) (S)-3-Hydroxytetradecanoyl-CoA <=> 3-Oxotetradecanoyl-CoA. Reaction R04739. No gene is listed for this step.
(8) 3-Oxotetradecanoyl-CoA <=> Lauroyl-CoA + Acetyl-CoA. Lauroyl-CoA + Acetyl-CoA <=> CoA + 3-Oxotetradecanoyl-CoA (R03858, EC 2.3.1.16). Catalysed by acetyl-CoA acyltransferase: NGM07_09910.
(9) Lauroyl-CoA => 2-trans-Dodecenoyl-CoA. Lauroyl-CoA + FAD <=> 2-trans-Dodecenoyl-CoA + FADH2 (R03857, EC 1.3.8.7). Catalysed by acyl-CoA dehydrogenase: NGM07_03980.
(10) 2-trans-Dodecenoyl-CoA <=> (S)-3-Hydroxydodecanoyl-CoA. Reaction R04170. No gene is listed for this step.
(11) (S)-3-Hydroxydodecanoyl-CoA <=> 3-Oxododecanoyl-CoA. Reaction R04741. No gene is listed for this step.
(12) 3-Oxododecanoyl-CoA <=> Decanoyl-CoA + Acetyl-CoA. Decanoyl-CoA + Acetyl-CoA <=> CoA + 3-Oxododecanoyl-CoA (R04742, EC 2.3.1.16). Catalysed by acetyl-CoA acyltransferase: NGM07_09910.
(13) Decanoyl-CoA => trans-Dec-2-enoyl-CoA. Decanoyl-CoA + FAD <=> trans-Dec-2-enoyl-CoA + FADH2 (R04754, EC 1.3.8.7). Catalysed by acyl-CoA dehydrogenase: NGM07_03980.
(14) trans-Dec-2-enoyl-CoA <=> (S)-Hydroxydecanoyl-CoA. Reaction R04744. No gene is listed for this step.
(15) (S)-Hydroxydecanoyl-CoA <=> 3-Oxodecanoyl-CoA. Reaction R04743. No gene is listed for this step.
(16) 3-Oxodecanoyl-CoA <=> Octanoyl-CoA + Acetyl-CoA. Octanoyl-CoA + Acetyl-CoA <=> CoA + 3-Oxodecanoyl-CoA (R03778, EC 2.3.1.16). Catalysed by acetyl-CoA acyltransferase: NGM07_09910.
(17) Octanoyl-CoA => trans-Oct-2-enoyl-CoA. Octanoyl-CoA + FAD <=> trans-Oct-2-enoyl-CoA + FADH2 (R03777, EC 1.3.8.7). Catalysed by acyl-CoA dehydrogenase: NGM07_03980.
(18) trans-Oct-2-enoyl-CoA <=> (S)-3-Hydroxyoctanoyl-CoA. Reaction R04746. No gene is listed for this step.
(19) (S)-3-Hydroxyoctanoyl-CoA <=> 3-Oxooctanoyl-CoA. Reaction R04745. No gene is listed for this step.
(20) 3-Oxooctanoyl-CoA <=> Hexanoyl-CoA + Acetyl-CoA. Hexanoyl-CoA + Acetyl-CoA <=> CoA + 3-Oxooctanoyl-CoA (R04747, EC 2.3.1.16). Catalysed by acetyl-CoA acyltransferase: NGM07_09910.
(21) Hexanoyl-CoA => trans-Hex-2-enoyl-CoA. Hexanoyl-CoA + FAD <=> trans-Hex-2-enoyl-CoA + FADH2 (R04751, EC 1.3.8.7). Catalysed by acyl-CoA dehydrogenase: NGM07_03980.
(22) trans-Hex-2-enoyl-CoA <=> (S)-Hydroxyhexanoyl-CoA. Reaction R04749. No gene is listed for this step.
(23) (S)-Hydroxyhexanoyl-CoA <=> 3-Oxohexanoyl-CoA. Reaction R04748. No gene is listed for this step.
(24) 3-Oxohexanoyl-CoA <=> Butanoyl-CoA + Acetyl-CoA. Acetyl-CoA + Butanoyl-CoA <=> CoA + 3-Oxohexanoyl-CoA (R01177, EC 2.3.1.16, 2.3.1.9). Catalysed by acetyl-CoA C-acetyltransferase: NGM07_02075, NGM07_03585, NGM07_03800, NGM07_12705, NGM07_22815; acetyl-CoA acyltransferase: NGM07_09910.
(25) Butanoyl-CoA <=> Crotonoyl-CoA. Butanoyl-CoA + FAD <=> FADH2 + Crotonoyl-CoA (R01175, EC 1.3.8.7). Catalysed by acyl-CoA dehydrogenase: NGM07_03980.
(26) Crotonoyl-CoA <=> (S)-3-Hydroxybutanoyl-CoA. Reaction R03026. No gene is listed for this step.
(27) (S)-3-Hydroxybutanoyl-CoA <=> Acetoacetyl-CoA. Reaction R01975. No gene is listed for this step.
(28) Acetoacetyl-CoA <=> Acetyl-CoA. 2 Acetyl-CoA <=> CoA + Acetoacetyl-CoA (R00238, EC 2.3.1.16, 2.3.1.9). Catalysed by acetyl-CoA C-acetyltransferase: NGM07_02075, NGM07_03585, NGM07_03800, NGM07_12705, NGM07_22815; acetyl-CoA acyltransferase: NGM07_09910.

Further reactions:
Acetoacetyl-[acp] => (3R)-3-Hydroxybutanoyl-[acyl-carrier protein]. (3R)-3-Hydroxybutanoyl-[acyl-carrier protein] + NADP+ <=> Acetoacetyl-[acp] + NADPH + H+ (R04533, EC 1.1.1.100). Catalysed by 3-oxoacyl-[acyl-carrier protein] reductase: NGM07_01885, NGM07_12490, NGM07_16240, NGM07_17975, NGM07_23520.
3-Oxohexanoyl-[acp] => (3R)-3-Hydroxyhexanoyl-[acyl-carrier protein]. (3R)-3-Hydroxyhexanoyl-[acyl-carrier protein] + NADP+ <=> 3-Oxohexanoyl-[acp] + NADPH + H+ (R04953, EC 1.1.1.100). Catalysed by 3-oxoacyl-[acyl-carrier protein] reductase: NGM07_01885, NGM07_12490, NGM07_16240, NGM07_17975, NGM07_23520.
3-Oxooctanoyl-[acp] => (3R)-3-Hydroxyoctanoyl-[acyl-carrier protein]. (3R)-3-Hydroxyoctanoyl-[acyl-carrier protein] + NADP+ <=> 3-Oxooctanoyl-[acp] + NADPH + H+ (R04536, EC 1.1.1.100). Catalysed by 3-oxoacyl-[acyl-carrier protein] reductase: NGM07_01885, NGM07_12490, NGM07_16240, NGM07_17975, NGM07_23520.
3-Oxodecanoyl-[acp] => (3R)-3-Hydroxydecanoyl-[acyl-carrier protein]. (3R)-3-Hydroxydecanoyl-[acyl-carrier protein] + NADP+ <=> 3-Oxodecanoyl-[acp] + NADPH (R04534, EC 1.1.1.100). Catalysed by 3-oxoacyl-[acyl-carrier protein] reductase: NGM07_01885, NGM07_12490, NGM07_16240, NGM07_17975, NGM07_23520.
3-Oxododecanoyl-[acp] => (3R)-3-Hydroxydodecanoyl-[acyl-carrier protein]. (3R)-3-Hydroxydodecanoyl-[acyl-carrier protein] + NADP+ <=> 3-Oxododecanoyl-[acp] + NADPH + H+ (R04964, EC 1.1.1.100). Catalysed by 3-oxoacyl-[acyl-carrier protein] reductase: NGM07_01885, NGM07_12490, NGM07_16240, NGM07_17975, NGM07_23520.
3-Oxotetradecanoyl-[acp] => (3R)-3-Hydroxytetradecanoyl-[acyl-carrier protein]. (3R)-3-Hydroxytetradecanoyl-[acyl-carrier protein] + NADP+ <=> 3-Oxotetradecanoyl-[acp] + NADPH + H+ (R04566, EC 1.1.1.100). Catalysed by 3-oxoacyl-[acyl-carrier protein] reductase: NGM07_01885, NGM07_12490, NGM07_16240, NGM07_17975, NGM07_23520.
3-Oxohexadecanoyl-[acp] => (3R)-3-Hydroxypalmitoyl-[acyl-carrier protein]. (3R)-3-Hydroxypalmitoyl-[acyl-carrier protein] + NADP+ <=> 3-Oxohexadecanoyl-[acp] + NADPH + H+ (R04543, EC 1.1.1.100). Catalysed by 3-oxoacyl-[acyl-carrier protein] reductase: NGM07_01885, NGM07_12490, NGM07_16240, NGM07_17975, NGM07_23520.
Acetyl-CoA => Malonyl-CoA. ATP + Acetyl-CoA + HCO3- <=> ADP + Orthophosphate + Malonyl-CoA (R00742, EC 6.4.1.2). Catalysed by acetyl-CoA/propionyl-CoA/long-chain acyl-CoA carboxylase, biotin carboxylase, biotin carboxyl carrier protein: NGM07_05305.
Acetyl-CoA + Malonyl-[acyl-carrier protein] => Acetoacetyl-[acp]. Acetyl-CoA + Malonyl-[acyl-carrier protein] <=> Acetoacetyl-[acp] + CoA + CO2 (R10707, EC 2.3.1.180). Catalysed by 3-oxoacyl-[acyl-carrier-protein] synthase III: NGM07_16945, NGM07_17990.
Hexadecanoic acid => Palmitoyl-CoA. ATP + Hexadecanoic acid + CoA <=> AMP + Palmitoyl-CoA + Diphosphate (R01280, EC 6.2.1.3). Catalysed by long-chain-fatty-acid---CoA ligase: NGM07_03965, NGM07_04105, NGM07_09790.
3-Oxostearoyl-[acp] => (3R)-3-Hydroxyoctadecanoyl-[acyl-carrier protein]. 3-Oxostearoyl-[acp] + NADPH + H+ <=> (3R)-3-Hydroxyoctadecanoyl-[acyl-carrier protein] + NADP+ (R07763, EC 1.1.1.100). Catalysed by 3-oxoacyl-[acyl-carrier protein] reductase: NGM07_01885, NGM07_12490, NGM07_16240, NGM07_17975, NGM07_23520.

Modules complete in this genome:
beta-Oxidation, acyl-CoA synthesis (M00086)
